Vitamin B6 metabolism in Homo sapiens
Subsystem of blankName (saracardoso/Metabolic_Models), a genome-scale metabolic model of Homo sapiens. It holds 11 reactions and 8 genes.

reaction | equation | compartment | EC | gene rule | PMID
MAR04064 | H2O + pyridoxal-phosphate => Pi + pyridoxal | cytosol | 3.1.3.74 | SH3BP1 or ENSG00000100101 or PHOSPHO2 or KLHL23 or PDXP | 1322411, 14522954 Closed in the default model.
MAR04065 | ATP + pyridoxal => ADP + H+ + pyridoxal-phosphate | cytosol | 2.7.1.35 | PDXK | 6088736
MAR04071 | H2O2 + pyridoxal <=> O2 + pyridoxine | cytosol | 1.1.3.12, 1.4.3.5 | PNPO | 6088736, 9601034
MAR04066 | ATP + pyridoxine => ADP + H+ + pyridoxine-phosphate | cytosol | 2.7.1.35 | PDXK | 6088736
MAR04067 | O2 + pyridoxine-phosphate => H2O2 + pyridoxal-phosphate | cytosol | 1.4.3.5 | PNPO | 6088736, 9601034
MAR08725 | H2O + pyridoxine-phosphate => Pi + pyridoxine | cytosol | 3.1.3.74 | PHOSPHO2 or PDXP | - Closed in the default model.
MAR08102 | H2O + O2 + pyridoxal => 4-pyridoxate + H2O2 | cytosol | 1.2.3.1 | AOX1 | -
MAR04068 | ATP + pyridoxamine => ADP + H+ + pyridoxamine-phosphate | cytosol | 2.7.1.35 | PDXK | 6088736
MAR04069 | H2O + O2 + pyridoxamine-phosphate => H+ + H2O2 + NH3 + pyridoxal-phosphate | cytosol | 1.4.3.5 | PNPO | 6088736, 9601034
MAR08724 | H2O + pyridoxamine-phosphate => Pi + pyridoxamine | cytosol | 3.1.3.74 | PHOSPHO2 or PDXP | - Closed in the default model.
MAR04070 | H2O + O2 + pyridoxamine => H+ + H2O2 + NH3 + pyridoxal | cytosol | 1.4.3.5 | PNPO | 6088736, 9601034

Genes: SH3BP1, ENSG00000100101, PHOSPHO2, KLHL23, PDXP, PDXK, PNPO, AOX1